One subsystem of SRR9220508.asm1 (Gibbons-Lab/2021_microbiome_course_data), a genome-scale metabolic model of an organism or community that the file does not name: 8 reactions and 3 genes.
The model file names no subsystems; reactions are grouped by the subsystem or pathway that their identifiers have in BiGG, VMH, KEGG or MetaCyc, so a group may be only a fragment of its pathway.

1. FMN dependent monooxygenase  ethanesulfonate
   Ethanesulfonate + Flavin mononucleotide reduced C17H21N4O9P + O2 => Acetaldehyde + FMN C17H19N4O9P + H2O + H+ + Sulfite  (cytosol)
   Genes: k141_103_73

2. Sulfite reductase  NADPH2, EC 1.8.1.2
   3 H2O + Hydrogen sulfide + 3 NADP+ <=> 5 H+ + 3 NADPH + Sulfite  (cytosol)
   Genes: k141_80_405 or k141_80_406

3. FMN dependent monooxygenase  butanesulfonate
   Butanesulfonate + Flavin mononucleotide reduced C17H21N4O9P + O2 => Butanal + FMN C17H19N4O9P + H2O + H+ + Sulfite  (cytosol)
   Genes: k141_103_73

4. FMN dependent monooxygenase  hexanesulfonate
   Flavin mononucleotide reduced C17H21N4O9P + Hexanesulfonate + O2 => FMN C17H19N4O9P + H2O + H+ + Hexanal + Sulfite  (cytosol)
   Genes: k141_103_73

5. FMN dependent monooxygenase  taurine
   Flavin mononucleotide reduced C17H21N4O9P + O2 + Taurine => Aminoacetaldehyde C2H5NO + FMN C17H19N4O9P + H2O + H+ + Sulfite  (cytosol)
   Genes: k141_103_73

6. FMN dependent monooxygenase  sulfoacetate
   Flavin mononucleotide reduced C17H21N4O9P + O2 + Sulfoacetate => FMN C17H19N4O9P + Glyoxylate + H2O + H+ + Sulfite  (cytosol)
   Genes: k141_103_73

7. FMN dependent monooxygenase  isethionate
   Flavin mononucleotide reduced C17H21N4O9P + Isethionate + O2 => FMN C17H19N4O9P + Glycolaldehyde + H2O + H+ + Sulfite  (cytosol)
   Genes: k141_103_73

8. FmnRD dependent monooxygenase  methanesulfonate
   Flavin mononucleotide reduced C17H21N4O9P + Methanesulfonate + O2 => Formaldehyde + FMN C17H19N4O9P + H2O + H+ + Sulfite  (cytosol)
   Genes: k141_103_73

Subsystem: Phosphate and sulfur